Cardiolipin Biosynthesis CL(18:1(9Z)/20:4(5Z,8Z,11Z,14Z)/20:4(5Z,8Z,11Z,14Z)/18:2(9Z,11Z)) (SMP0293104)

Organism: Mus musculus
Category: Metabolite Pathway / Metabolic

Reactions among these elements:
1. Dihydroxyacetone phosphate + NADH => Glycerol 3-phosphate + NAD; enzyme: Glycerol-3-phosphate dehydrogenase [NAD(+)], cytoplasmic (Gpd1)
2. Oleoyl-CoA + Glycerol 3-phosphate => Coenzyme A + LysoPA(18:1(9Z)/0:0); enzyme: Glycerol-3-phosphate acyltransferase (Gpam), glycerol-3-phosphate acyltransferase
3. LysoPA(18:1(9Z)/0:0) + Arachidonyl-CoA => PA(18:1(9Z)/20:4(5Z,8Z,11Z,14Z)) + Coenzyme A; enzyme: 1-Acyl-sn-glycerol-3-phosphate acyltransferase epsilon (Agpat5)
4. Cytidine triphosphate + PA(18:1(9Z)/20:4(5Z,8Z,11Z,14Z)) => Pyrophosphate + CDP-DG(18:1(9Z)/20:4(5Z,8Z,11Z,14Z)); enzyme: Phosphatidate cytidylyltransferase 2 (Cds2)
5. CDP-DG(18:1(9Z)/20:4(5Z,8Z,11Z,14Z)) + Glycerol 3-phosphate => PGP(18:1(9Z)/20:4(5Z,8Z,11Z,14Z)) + Cytidine monophosphate; enzyme: CDP-diacylglycerol--glycerol-3-phosphate 3-phosphatidyltransferase, mitochondrial (Pgs1)

Proteins:
Glycerol-3-phosphate dehydrogenase [NAD(+)], cytoplasmic (Gpd1, P13707); Glycerol-3-phosphate dehydrogenase [NAD(+)], cytoplasmic (Gpd1, Q5DTS5); 1-Acyl-sn-glycerol-3-phosphate acyltransferase epsilon (Agpat5, Q9D1E8); 1-acyl-sn-glycerol-3-phosphate acyltransferase epsilon (Agpat5, Q8CGN6); Phosphatidate cytidylyltransferase 2 (Cds2, Q99L43); Phosphatidate cytidylyltransferase 2 (Cds2, Q6NSU1); CDP-diacylglycerol--glycerol-3-phosphate 3-phosphatidyltransferase, mitochondrial (Pgs1, Q8BHF7); CDP-diacylglycerol--glycerol-3-phosphate 3-phosphatidyltransferase, mitochondrial (Pgs1, Q8R4R7); Phosphatidylglycerophosphatase and protein-tyrosine phosphatase 1 (Ptpmt1, Q66GT5); Phosphatidylglycerophosphatase and protein-tyrosine phosphatase 1 (Ptpmt1, Q9D622); Glycerol-3-phosphate acyltransferase; Cardiolipin synthase

Genes in the diagram:
Gpam, Crls1

Metabolites:
Arachidonyl-CoA; CDP-DG(18:1(9Z)/20:4(5Z,8Z,11Z,14Z)); Coenzyme A; Cytidine monophosphate; Cytidine triphosphate; Dihydroxyacetone phosphate; Glycerol 3-phosphate; Hydrogen Ion; LysoPA(18:1(9Z)/0:0); NAD; NADH; Oleoyl-CoA; PA(18:1(9Z)/20:4(5Z,8Z,11Z,14Z)); PG(16:0/16:0); PGP(18:1(9Z)/20:4(5Z,8Z,11Z,14Z)); Phosphate; Pyrophosphate; Water

Description:
Cardiolipin (CL) is an important component of the inner mitochondrial membrane where it constitutes about 20% of the total lipid composition. It is essential for the optimal function of numerous enzymes that are involved in mitochondrial energy metabolism (Wikipedia). Cardiolipin biosynthesis occurs mainly in the mitochondria, but there also exists an alternative synthesis route for CDP-diacylglycerol that takes place in the endoplasmic reticulum. This second route may supplement this pathway. All membrane-localized enzymes are coloured dark green in the image. First, dihydroxyacetone phosphate (or glycerone phosphate) from glycolysis is used by the cytosolic enzyme glycerol-3-phosphate dehydrogenase [NAD(+)] to synthesize sn-glycerol 3-phosphate. Second, the mitochondrial outer membrane enzyme glycerol-3-phosphate acyltransferase esterifies an acyl-group to the sn-1 position of sn-glycerol 3-phosphate to form 1-acyl-sn-glycerol 3-phosphate (lysophosphatidic acid or LPA). Third, the enzyme 1-acyl-sn-glycerol-3-phosphate acyltransferase converts LPA into phosphatidic acid (PA or 1,2-diacyl-sn-glycerol 3-phosphate) by esterifying an acyl-group to the sn-2 position of the glycerol backbone. PA is then transferred to the inner mitochondrial membrane to continue cardiolipin synthesis. Fourth, magnesium-dependent phosphatidate cytidylyltransferase catalyzes the conversion of PA into CDP-diacylglycerol. Fifth, CDP-diacylglycerol--glycerol-3-phosphate 3-phosphatidyltransferase synthesizes phosphatidylglycerophosphate (PGP). Sixth, phosphatidylglycerophosphatase and protein-tyrosine phosphatase dephosphorylates PGP to form phosphatidylglycerol (PG). Last, cardiolipin synthase catalyzes the synthesis of cardiolipin by transferring a phosphatidyl group from a second CDP-diacylglycerol to PG. It requires a divalent metal cation cofactor.

References:
PMID 3027100, PMID 3755721, PMID 3015943, PMID 1721057, PMID 16682971, PMID 16141072